One subsystem of Roseburia_inulinivorans (ChildrenGutMicrobialGEMs), a genome-scale metabolic model of Roseburia inulinivorans: 37 reactions.

1. P1,P4-Bis(5'-nucleosyl)-tetraphosphate nucleotidohydrolase, EC 3.6.1.17
   H2O + UppppU -> UMP + UTP  (cytosol)
   KEGG R00969

2. UTP:ammonia ligase(ADP-forming), EC 6.3.4.2
   ATP + NH3 + UTP <-> 2 H+ + ADP + Phosphate + CTP  (cytosol)
   KEGG R00571

3. Ribonucleotide reductase: CTP, EC 1.17.4.2
   trdrd + CTP -> H2O + trdox + dCTP  (cytosol)
   KEGG R02022

4. TRDR, EC 1.6.4.5
   H+ + trdox + NADPH <-> trdrd + NADP  (cytosol)
   KEGG R02016

5. Ribonucleotide reductase: UTP, EC 1.17.4.2
   trdrd + UTP -> H2O + trdox + dUTP  (cytosol)
   KEGG R02023

6. dUTP nucleotidohydrolase, EC 3.6.1.19
   H2O + dUTP -> PPi + dUMP  (cytosol)
   KEGG R02100

7. 5,10-Methylenetetrahydrofolate:dUMP C-methyltransferase, EC 2.1.1.45
   5-10-Methylenetetrahydrofolate + dUMP -> Dihydrofolate + dTMP  (cytosol)
   KEGG R02101

8. ATP:dTMP phosphotransferase, EC 2.7.4.12
   ATP + dTMP <-> ADP + dTDP  (cytosol)
   KEGG R02094

9. Thymidylate 5'-phosphohydrolase, EC 3.1.3.35
   H2O + dTMP -> H+ + Phosphate + Thymidine  (cytosol)
   KEGG R01569

10. 5'-nucleotidase (dUMP), EC 3.1.3.5
   H2O + dUMP <-> H+ + Phosphate + Deoxyuridine  (cytosol)
   KEGG R02102

11. deoxyuridine:orthophosphate 2-deoxy-D-ribosyltransferase, EC 2.4.2.1
   H+ + Phosphate + Deoxyuridine <-> deoxyribose-1-phosphate + Uracil  (cytosol)
   KEGG R02484

12. Uracil hydro-lyase (adding D-ribose 5-phosphate), EC 4.2.1.70
   ribose-5-phosphate + Uracil -> H2O + Pseudouridine 5'-phosphate  (cytosol)
   KEGG R01055

13. Uridine:orthophosphate ribosyltransferase, EC 2.4.2.2
   H+ + Phosphate + Uridine <-> Ribose 1-phosphate + Uracil  (cytosol)
   KEGG R01876

14. UTP:cytidine 5'-phosphotransferase, EC 2.7.1.48
   Cytidine + UTP <-> CMP + UDP  (cytosol)
   KEGG R00516

15. UTP:ammonia ligase(ADP-forming), EC 6.3.4.2
   ATP + H2O + L-Glutamine + UTP -> 2 H+ + ADP + Phosphate + L-Glutamate + CTP  (cytosol)
   KEGG R00573

16. Uridine 5'-monophosphate phosphohydrolase, EC 3.1.3.5
   H2O + UMP -> H+ + Phosphate + Uridine  (cytosol)
   KEGG R00963

17. ITP:uridine 5'-phosphotransferase, EC 2.7.1.48
   Uridine + ITP <-> UMP + IDP  (cytosol)
   KEGG R00970

18. ITP:cytidine 5'-phosphotransferase, EC 2.7.1.48
   Cytidine + ITP <-> CMP + IDP  (cytosol)
   KEGG R00962

19. ATP:uridine 5'-phosphotransferase, EC 2.7.1.48
   ATP + Uridine <-> ADP + UMP  (cytosol)
   KEGG R00964

20. GTP:uridine 5'-phosphotransferase, EC 2.7.1.48
   GTP + Uridine <-> GDP + UMP  (cytosol)
   KEGG R00968

21. ATP:nucleoside-phosphate phosphotransferase, EC 2.7.4.-
   ATP + UMP -> ADP + UDP  (cytosol)
   Genes: unknown gene
   KEGG R00158

22. ATP:CMP phosphotransferase, EC 2.7.4.14
   ATP + dCMP <-> ADP + dCDP  (cytosol)
   KEGG R01665

23. (S)-Dihydroorotate:oxygen oxidoreductase, EC 1.3.3.1
   O2 + S-Dihydroorotate -> H2O2 + Orotate  (cytosol)
   KEGG R01867

24. Orotidine-5'-phosphate:pyrophosphate phosphoribosyltransferase, EC 2.4.2.10
   PRPP + Orotate -> PPi + Orotidylic acid  (cytosol)
   KEGG R01870

25. Orotidine-5'-phosphate carboxy-lyase, EC 4.1.1.23
   H+ + Orotidylic acid -> CO2 + UMP  (cytosol)
   KEGG R00965

26. Cytidine-5'-monophosphate phosphohydrolase, EC 3.1.3.5
   H2O + CMP -> H+ + Phosphate + Cytidine  (cytosol)
   KEGG R00511

27. GTP:cytidine 5'-phosphotransferase, EC 2.7.1.-
   Cytidine + GTP <-> CMP + GDP  (cytosol)
   KEGG R00517

28. Cytidine aminohydrolase, EC 3.5.4.5
   H+ + H2O + Cytidine -> NH3 + Uridine  (cytosol)
   KEGG R01878

29. ATP:cytidine 5'-phosphotransferase, EC 2.7.1.-
   ATP + Cytidine <-> ADP + CMP  (cytosol)
   KEGG R00513

30. ATP:CMP phosphotransferase, EC 2.7.4.14
   ATP + CMP <-> ADP + CDP  (cytosol)
   KEGG R00512

31. ATP:nucleoside-diphosphate phosphatransferase, EC 2.7.4.6
   ATP + CDP -> ADP + CTP  (cytosol)
   Genes: unknown gene
   KEGG R00570

32. 2'-Deoxycytidine 5'-monophosphate phosphohydrolase, EC 3.1.3.-
   H2O + dCMP -> H+ + Phosphate + Deoxycytidine  (cytosol)
   KEGG R01664

33. Deoxycytidine aminohydrolase, EC 3.5.4.14
   H+ + H2O + Deoxycytidine -> NH3 + Deoxyuridine  (cytosol)
   KEGG R02485

34. (S)-Dihydroorotate amidohydrolase, EC 3.5.2.3
   H2O + S-Dihydroorotate <-> H+ + N-Carbamoyl-L-aspartate  (cytosol)
   KEGG R01993

35. Carbon-dioxide:L-glutamine amido-ligase (ADP-forming,, EC 6.3.5.5
   2 ATP + H2O + H2CO3 + L-Glutamine -> H+ + 2 ADP + Phosphate + L-Glutamate + Carbamoylphosphate  (cytosol)
   KEGG R00575

36. Carbamoyl-phosphate:L-aspartate carbamoyltransferase, EC 2.1.3.2
   L-Aspartate + Carbamoylphosphate -> 2 H+ + Phosphate + N-Carbamoyl-L-aspartate  (cytosol)
   KEGG R01397

37. dCMP aminohydrolase, EC 3.5.4.12
   H+ + H2O + dCMP -> NH3 + dUMP  (cytosol)
   KEGG R01663

Subsystem: Pyrimidine metabolism